1262846.0 (lanl/friendlyNets): Cysteine and methionine metabolism
Organism: Clostridium sp. CAG:914
6 reactions and 3 genes.
The model file names no subsystems; reactions are grouped by the subsystem or pathway that their identifiers have in BiGG, VMH, KEGG or MetaCyc, so a group may be only a fragment of its pathway.

reaction | equation | compartment | EC | gene rule | PMID
Methylthioadenosine methylthioribohydrolase | 5-Methylthioadenosine + H2O <=> Adenine + 5-Methylthio-D-ribose | cytosol | 3.2.2.16, 3.2.2.9 | CDE95473.1 and CDE95473.1 | -
S-Adenosyl-L-homocysteine homocysteinylribohydrolase | S-Adenosyl-homocysteine + H2O <=> S-Ribosylhomocysteine + Adenine | cytosol | 3.2.2.9 | CDE95473.1 | -
O3-acetyl-L-serine:hydrogen-sulfide 2-amino-2-carboxyethyltransferase | H2S + O-Acetyl-L-serine => Acetate + L-Cysteine | cytosol | 2.5.1.47, 2.5.1.65 | CDE95519.1 | -
S-Adenosyl-L-homocysteine hydrolase | H2O + S-Adenosyl-homocysteine <=> Homocysteine + Adenosine | cytosol | 3.3.1.1 | CDE96184.1 | -
5-Methyltetrahydrofolate:L-homocysteine S-methyltransferase | L-Methionine + Tetrahydrofolate => Homocysteine + 5-Methyltetrahydrofolate | cytosol | 2.1.1.13 | - | -
L-Serine hydro-lyase (deaminating) | Dehydroalanine + H2O => L-Serine | cytosol | 4.3.1.17 | - | -